Nucleotide Metabolism in an organism or community that the file does not name
Subsystem of NT5072 (franciscozorrilla/melanie_screen_GEMs), a genome-scale metabolic model of an organism or community that the file does not name. It holds 3 reactions and 3 genes.
The model file names no subsystems; reactions are grouped by the subsystem or pathway that their identifiers have in BiGG, VMH, KEGG or MetaCyc, so a group may be only a fragment of its pathway.

1. Adenylate kinase (Inorganic triphosphate), EC 2.7.4.3
   AMP + Inorganic triphosphate <=> ADP + Diphosphate  (cytosol)
   Genes: NZ_JVGP01000035_1_117

2. CTP synthase  NH3, EC 6.3.4.2
   ATP + Ammonium + UTP => ADP + CTP + 2 H+ + Phosphate  (cytosol)
   Genes: NZ_JVGP01000014_1_2

3. 5-Methylcytosine aminohydrolase, EC 3.5.4.1
   H+ + H2O + 5-Methylcytosine <=> Ammonium + Thymine  (cytosol)
   Genes: NZ_JVGP01000003_1_16